A KEGG organism pathway
Organism: Mycobacterium basiliense (Prokaryotes > Bacteria > Actinomycetota > Mycobacterium) (part 3 of 3)
The steps and any description are KEGG's general ones. This genome's genes are matched to them by orthology.

Further reactions:
* sn-Glycerol 3-phosphate <=> Glycerone phosphate. sn-Glycerol 3-phosphate + NAD+ <=> Glycerone phosphate + NADH + H+ (R00842, EC 1.1.1.94). Catalysed by glycerol-3-phosphate dehydrogenase (NAD(P)+): gpsA_1 (MB901379_00784), gpsA_2 (MB901379_01545).
* sn-Glycerol 3-phosphate <=> Glycerone phosphate. sn-Glycerol 3-phosphate + NADP+ <=> Glycerone phosphate + NADPH + H+ (R00844, EC 1.1.1.94). Catalysed by glycerol-3-phosphate dehydrogenase (NAD(P)+): gpsA_1, gpsA_2.
* sn-Glycerol 3-phosphate <=> Glycerone phosphate. sn-Glycerol 3-phosphate + FAD <=> Glycerone phosphate + FADH2 (R00848, EC 1.1.5.3). Catalysed by glycerol-3-phosphate dehydrogenase: glpD_1 (MB901379_01110), glpD_2 (MB901379_03014).
* sn-Glycerol 3-phosphate <=> 1-Acyl-sn-glycerol 3-phosphate. sn-Glycerol 3-phosphate + Acyl-CoA <=> 1-Acyl-sn-glycerol 3-phosphate + CoA (R00851, EC 2.3.1.15). Catalysed by glycerol-3-phosphate O-acyltransferase: plsB_1 (MB901379_02206), plsB_2 (MB901379_03395).
* D-Ribulose 5-phosphate <=> D-Xylulose 5-phosphate (R01529, EC 5.1.3.1). Catalysed by ribulose-phosphate 3-epimerase: rpe (MB901379_02047).
* 2-Polyprenyl-6-methoxy-1,4-benzoquinone <=> 2-Polyprenyl-3-methyl-6-methoxy-1,4-benzoquinone. 2-Polyprenyl-6-methoxy-1,4-benzoquinone + S-Adenosyl-L-methionine <=> 2-Polyprenyl-3-methyl-6-methoxy-1,4-benzoquinone + S-Adenosyl-L-homocysteine (R08774). Catalysed by demethylmenaquinone methyltransferase / 2-methoxy-6-polyprenyl-1,4-benzoquinol methylase: ubiE_1.
* D-Fructose 6-phosphate <=> D-Fructose 1,6-bisphosphate. ATP + D-Fructose 6-phosphate <=> ADP + D-Fructose 1,6-bisphosphate (R00756, EC 2.7.1.11). Catalysed by ATP-dependent phosphofructokinase / diphosphate-dependent phosphofructokinase: pfkA (MB901379_01514), pfp (MB901379_03054).
* D-Fructose 1,6-bisphosphate <=> Glycerone phosphate + D-Glyceraldehyde 3-phosphate (R01068, EC 4.1.2.13). Catalysed by fructose-bisphosphate aldolase, class II: fba (MB901379_00560).
* D-Glyceraldehyde 3-phosphate <=> Glycerone phosphate (R01015, EC 5.3.1.1). Catalysed by triosephosphate isomerase (TIM): tpiA (MB901379_02070).
* D-Glyceraldehyde 3-phosphate <=> 3-Phospho-D-glyceroyl phosphate. D-Glyceraldehyde 3-phosphate + Orthophosphate + NAD+ <=> 3-Phospho-D-glyceroyl phosphate + NADH + H+ (R01061, EC 1.2.1.12). Catalysed by glyceraldehyde 3-phosphate dehydrogenase (phosphorylating): gapA (MB901379_02068).
* D-Glyceraldehyde 3-phosphate + D-Fructose 6-phosphate <=> D-Erythrose 4-phosphate + D-Xylulose 5-phosphate. D-Fructose 6-phosphate + D-Glyceraldehyde 3-phosphate <=> D-Erythrose 4-phosphate + D-Xylulose 5-phosphate (R01067, EC 2.2.1.1). Catalysed by transketolase: tkt (MB901379_02082).
* D-Glyceraldehyde 3-phosphate + Sedoheptulose 7-phosphate <=> D-Xylulose 5-phosphate + D-Ribose 5-phosphate. Sedoheptulose 7-phosphate + D-Glyceraldehyde 3-phosphate <=> D-Ribose 5-phosphate + D-Xylulose 5-phosphate (R01641, EC 2.2.1.1). Catalysed by transketolase: tkt.
* D-Ribose 5-phosphate <=> 5-Phospho-alpha-D-ribose 1-diphosphate. ATP + D-Ribose 5-phosphate <=> AMP + 5-Phospho-alpha-D-ribose 1-diphosphate (R01049, EC 2.7.6.1). Catalysed by ribose-phosphate pyrophosphokinase: prs (MB901379_03919).
* D-Ribose 5-phosphate <=> D-Ribulose 5-phosphate (R01056, EC 5.3.1.6). Catalysed by ribose 5-phosphate isomerase B: rpiB (MB901379_03375).
* D-Glyceraldehyde 3-phosphate + Sedoheptulose 7-phosphate <=> D-Erythrose 4-phosphate + D-Fructose 6-phosphate. Sedoheptulose 7-phosphate + D-Glyceraldehyde 3-phosphate <=> D-Erythrose 4-phosphate + D-Fructose 6-phosphate (R08575, EC 2.2.1.2). Catalysed by transaldolase: tal (MB901379_02081).
* D-Fructose 6-phosphate <=> D-Fructose 1,6-bisphosphate. D-Fructose 1,6-bisphosphate + H2O <=> D-Fructose 6-phosphate + Orthophosphate (R00762, EC 3.1.3.11). Catalysed by fructose-1,6-bisphosphatase II: glpX (MB901379_03823).
* D-Fructose 6-phosphate <=> D-Fructose 1,6-bisphosphate. Diphosphate + D-Fructose 6-phosphate <=> Orthophosphate + D-Fructose 1,6-bisphosphate (R00764, EC 2.7.1.90). Catalysed by ATP-dependent phosphofructokinase / diphosphate-dependent phosphofructokinase: pfkA, pfp.
* L-2-Aminoadipate <=> 2-Oxoadipate. L-2-Aminoadipate + 2-Oxoglutarate <=> 2-Oxoadipate + L-Glutamate (R01939, EC 2.6.1.39). Catalysed by 2-aminoadipate transaminase: lysN.
* 2-Oxoadipate <=> Glutaryl-CoA. 2-Oxoadipate + CoA + NAD+ <=> Glutaryl-CoA + CO2 + NADH + H+ (R01933, EC 1.2.1.-). Catalysed by dihydrolipoyl dehydrogenase: lpdC.
* Glutaryl-CoA <=> Crotonoyl-CoA. Glutaryl-CoA + Electron-transferring flavoprotein <=> Crotonoyl-CoA + Reduced electron-transferring flavoprotein + CO2 (R02488, EC 1.3.8.6). Catalysed by glutaryl-CoA dehydrogenase: mmgC_4 (MB901379_00578).
* Cephalosporin C <=> (7R)-7-(5-Carboxy-5-oxopentanoyl)aminocephalosporinate. Cephalosporin C + H2O + Oxygen <=> (7R)-7-(5-Carboxy-5-oxopentanoyl)aminocephalosporinate + Ammonia + Hydrogen peroxide (R07400, EC 1.4.3.3). Catalysed by D-amino-acid oxidase: MB901379_02306, MB901379_02594.
* Indole <=> L-Tryptophan. L-Serine + Indole <=> L-Tryptophan + H2O (R00674, EC 4.2.1.20). Catalysed by tryptophan synthase alpha chain: trpA; tryptophan synthase beta chain: trpB.
* L-Arginine <=> L-Citrulline. L-Arginine + H2O <=> L-Citrulline + Ammonia (R00552, EC 3.5.3.6). Catalysed by arginine deiminase: arcA (MB901379_03940).
* Propanoyl-CoA <=> (S)-Methylmalonyl-CoA. ATP + Propanoyl-CoA + HCO3- <=> ADP + Orthophosphate + (S)-Methylmalonyl-CoA (R01859, EC 6.4.1.3). Catalysed by propionyl-CoA carboxylase alpha subunit: accA1_3 (MB901379_03971); acetyl-CoA/propionyl-CoA/long-chain acyl-CoA carboxylase, biotin carboxylase, biotin carboxyl carrier protein: accC; acetyl-CoA/propionyl-CoA carboxylase carboxyl transferase subunit: accD5_2; propionyl-CoA/long-chain acyl-CoA carboxylase carboxyl transferase subunit: accD5_1 (MB901379_01152); acyl-CoA carboxylase epsilon subunit: MB901379_01151.
* Prephenate <=> 3-(4-Hydroxyphenyl)pyruvate. Prephenate + NAD+ <=> 3-(4-Hydroxyphenyl)pyruvate + CO2 + NADH + H+ (R01728, EC 1.3.1.12). Catalysed by prephenate dehydrogenase: tyrC (MB901379_04731).
* Isocitrate <=> Oxalosuccinate. Isocitrate + NADP+ <=> Oxalosuccinate + NADPH + H+ (R01899, EC 1.1.1.42). Catalysed by isocitrate dehydrogenase: icd_1 (MB901379_00121), icd_2 (MB901379_01047).
* Oxalosuccinate <=> 2-Oxoglutarate. Oxalosuccinate <=> 2-Oxoglutarate + CO2 (R00268, EC 1.1.1.42). Catalysed by isocitrate dehydrogenase: icd_1, icd_2.
* (S)-Malate <=> Oxaloacetate. (S)-Malate + Quinone <=> Oxaloacetate + Hydroquinone (R00361, EC 1.1.5.4). Catalysed by malate dehydrogenase (quinone): mqo (MB901379_01704).
* (S)-Malate <=> Fumarate. (S)-Malate <=> Fumarate + H2O (R01082, EC 4.2.1.2). Catalysed by fumarate hydratase, class II: fumC (MB901379_03824).
* D-Glucose 1-phosphate <=> alpha-D-Glucose 6-phosphate (R00959, EC 5.4.2.2). Catalysed by phosphoglucomutase: pgm (MB901379_01413).
* alpha-D-Glucose 6-phosphate <=> beta-D-Glucose 6-phosphate (R02739, EC 5.3.1.9). Catalysed by glucose-6-phosphate isomerase: pgi (MB901379_03992).
* beta-D-Glucose 6-phosphate <=> D-Glucono-1,5-lactone 6-phosphate. beta-D-Glucose 6-phosphate + NADP+ <=> D-Glucono-1,5-lactone 6-phosphate + NADPH + H+ (R02736, EC 1.1.1.363, 1.1.1.49). Catalysed by glucose-6-phosphate 1-dehydrogenase: zwf_1 (MB901379_02080), zwf_2 (MB901379_03804).
* D-Glucono-1,5-lactone 6-phosphate <=> 6-Phospho-D-gluconate. D-Glucono-1,5-lactone 6-phosphate + H2O <=> 6-Phospho-D-gluconate (R02035, EC 3.1.1.31). Catalysed by 6-phosphogluconolactonase: pgl (MB901379_02078).
* 6-Phospho-D-gluconate <=> D-Ribulose 5-phosphate. 6-Phospho-D-gluconate + NADP+ <=> D-Ribulose 5-phosphate + CO2 + NADPH + H+ (R01528, EC 1.1.1.44). Catalysed by 6-phosphogluconate dehydrogenase: gndA_1 (MB901379_02514), gndA_2 (MB901379_03803).
* 6-Phospho-D-gluconate <=> D-Ribulose 5-phosphate. 6-Phospho-D-gluconate + NAD+ <=> D-Ribulose 5-phosphate + CO2 + NADH + H+ (R10221, EC 1.1.1.343). Catalysed by 6-phosphogluconate dehydrogenase: gndA_1, gndA_2.
* beta-D-Glucose 6-phosphate <=> D-Glucono-1,5-lactone 6-phosphate. beta-D-Glucose 6-phosphate + NAD+ <=> D-Glucono-1,5-lactone 6-phosphate + NADH + H+ (R10907, EC 1.1.1.363). Catalysed by glucose-6-phosphate 1-dehydrogenase: zwf_1, zwf_2.
* alpha-D-Glucose 6-phosphate <=> beta-D-Fructose 6-phosphate (R02740, EC 5.3.1.9). Catalysed by glucose-6-phosphate isomerase: pgi.
* alpha-D-Glucose 6-phosphate <=> D-Fructose 6-phosphate (R13199, EC 5.3.1.9). Catalysed by glucose-6-phosphate isomerase: pgi.
* D-Glucose 1-phosphate <=> D-Glucose 6-phosphate (R08639, EC 5.4.2.2). Catalysed by phosphoglucomutase: pgm.
* D-Glucose 6-phosphate <=> D-Glucose. ATP + D-Glucose <=> ADP + D-Glucose 6-phosphate (R00299, EC 2.7.1.2). Catalysed by glucokinase: glkA (MB901379_00844).
* D-Gluconic acid <=> 6-Phospho-D-gluconate. ATP + D-Gluconic acid <=> ADP + 6-Phospho-D-gluconate (R01737, EC 2.7.1.12). Catalysed by gluconokinase: gntK (MB901379_02801).
* D-Glucose 6-phosphate <=> D-Fructose 6-phosphate (R00771, EC 5.3.1.9). Catalysed by glucose-6-phosphate isomerase: pgi.
* D-Glucose 6-phosphate <=> 1D-myo-Inositol 3-phosphate (R07324, EC 5.5.1.4). Catalysed by myo-inositol-1-phosphate synthase: ino1_1 (MB901379_00065), ino1_2 (MB901379_02334).
* 1D-myo-Inositol 3-phosphate <=> myo-Inositol. 1D-myo-Inositol 3-phosphate + H2O <=> myo-Inositol + Orthophosphate (R01187, EC 3.1.3.25). Catalysed by myo-inositol-1(or 4)-monophosphatase: suhB (MB901379_01835), impA (MB901379_02236).
* Starch <=> D-Glucose 1-phosphate. Starch + Orthophosphate <=> Amylose + D-Glucose 1-phosphate (R02111, EC 2.4.1.1). Catalysed by glycogen phosphorylase: malP_1 (MB901379_02367), malP_2 (MB901379_03534); 4-alpha-glucanotransferase: malQ (MB901379_02452).
* Starch <=> Maltose + Dextrin. Starch <=> Dextrin + Maltose (R02112, EC 3.2.1.1, 3.2.1.133). Catalysed by cyclomaltodextrinase / maltogenic alpha-amylase / neopullulanase: nplT (MB901379_02549); maltose alpha-D-glucosyltransferase / alpha-amylase: treS (MB901379_00244).
* Maltodextrin <=> Maltose. Maltodextrin + H2O <=> Maltose (R11262, EC 3.2.1.1, 3.2.1.133). Catalysed by cyclomaltodextrinase / maltogenic alpha-amylase / neopullulanase: nplT; maltose alpha-D-glucosyltransferase / alpha-amylase: treS.
* alpha,alpha-Trehalose <=> D-Glucose. alpha,alpha-Trehalose + H2O <=> 2 D-Glucose (R00010, EC 3.2.1.28). Catalysed by alpha,alpha-trehalase: MB901379_02085; alpha,alpha-trehalase: MB901379_01460, MB901379_03303.
* L-Homoserine <=> O-Succinyl-L-homoserine. Succinyl-CoA + L-Homoserine <=> CoA + O-Succinyl-L-homoserine (R01777, EC 2.3.1.46). Catalysed by homoserine O-acetyltransferase/O-succinyltransferase: metX (MB901379_01044).
* O-Succinyl-L-homoserine <=> Succinate + L-Cystathionine. O-Succinyl-L-homoserine + L-Cysteine <=> L-Cystathionine + Succinate (R03260, EC 2.5.1.48). Catalysed by cystathionine gamma-synthase: metB (MB901379_03845).
* Succinate <=> Succinyl-CoA. ATP + Succinate + CoA <=> ADP + Orthophosphate + Succinyl-CoA (R00405, EC 6.2.1.5). Catalysed by succinyl-CoA synthetase alpha subunit: sucD (MB901379_03984); succinyl-CoA synthetase beta subunit: sucC (MB901379_03985).
* Succinate <=> Fumarate. Quinone + Succinate <=> Hydroquinone + Fumarate (R02164, EC 1.3.5.1). Catalysed by succinate dehydrogenase flavoprotein subunit: sdhA_1 (MB901379_00421), sdhA_2 (MB901379_01087); succinate dehydrogenase iron-sulfur subunit: frdB (MB901379_00420), sdhB (MB901379_01086); succinate dehydrogenase cytochrome b subunit: MB901379_01089; succinate dehydrogenase membrane anchor subunit: MB901379_01088.
* L-Threonine <=> 2-Oxobutanoate. L-Threonine <=> 2-Oxobutanoate + Ammonia (R00996, EC 4.3.1.19). Catalysed by threonine dehydratase: ilvA.
* beta-Citronellol <=> (R)-(+)-Citronellal. beta-Citronellol + NAD+ <=> (R)-(+)-Citronellal + NADH + H+ (R10125, EC 1.1.1.-). Catalysed by citronellol/citronellal dehydrogenase: MB901379_01216.
* Penicillin <=> Penicilloic acid. Penicillin + H2O <=> Penicilloic acid (R06363, EC 3.5.2.6). Catalysed by beta-lactamase class A: blaA (MB901379_02829).
* Fe-coproporphyrin III <=> Coproporphyrin III. Fe-coproporphyrin III + 2 H+ <=> Coproporphyrin III + Fe2+ (R11329, EC 4.99.1.9). Catalysed by protoporphyrin/coproporphyrin ferrochelatase: hemH.
* Aminofructose 6-phosphate <=> Iminoerythrose 4-phosphate. Aminofructose 6-phosphate + D-Ribose 5-phosphate <=> Iminoerythrose 4-phosphate + Sedoheptulose 7-phosphate (R06590, EC 2.2.1.1). Catalysed by transketolase: tkt.
* Cadaverine <=> 5-Aminopentanal. Cadaverine + H2O + Oxygen <=> 5-Aminopentanal + Ammonia + Hydrogen peroxide (R06740, EC 1.4.3.21). Catalysed by primary-amine oxidase: maoII.
* AMP <=> ADP. ATP + AMP <=> 2 ADP (R00127, EC 2.7.4.3). Catalysed by adenylate kinase: adk (MB901379_00931).
* IMP <=> 1-(5'-Phosphoribosyl)-5-formamido-4-imidazolecarboxamide. IMP + H2O <=> 1-(5'-Phosphoribosyl)-5-formamido-4-imidazolecarboxamide (R01127, EC 3.5.4.10). Catalysed by phosphoribosylaminoimidazolecarboxamide formyltransferase / IMP cyclohydrolase: purH (MB901379_03978).
* IMP <=> Xanthosine 5'-phosphate. IMP + NAD+ + H2O <=> Xanthosine 5'-phosphate + NADH + H+ (R01130, EC 1.1.1.205). Catalysed by IMP dehydrogenase: guaB_1 (MB901379_01001), MB901379_01002.
* Xanthosine 5'-phosphate <=> Xanthine. Xanthosine 5'-phosphate + Diphosphate <=> Xanthine + 5-Phospho-alpha-D-ribose 1-diphosphate (R02142, EC 2.4.2.8). Catalysed by hypoxanthine phosphoribosyltransferase: hpt (MB901379_04521).
* Xanthosine <=> Xanthine. Xanthosine + H2O <=> Xanthine + D-Ribose (R02143, EC 3.2.2.1). Catalysed by purine nucleosidase: rihA (MB901379_01017).
* Xanthosine <=> Xanthine. Xanthosine + Orthophosphate <=> Xanthine + alpha-D-Ribose 1-phosphate (R02297, EC 2.4.2.1). Catalysed by purine-nucleoside phosphorylase: punA (MB901379_01103).
* L-Asparagine <=> L-Aspartate. L-Asparagine + H2O <=> L-Aspartate + Ammonia (R00485, EC 3.5.1.1). Catalysed by L-asparaginase: ansA (MB901379_02195).
* Sulfate <=> Adenylyl sulfate. ATP + Sulfate <=> Diphosphate + Adenylyl sulfate (R00529, EC 2.7.7.4). Catalysed by bifunctional enzyme CysN/CysC: cysNC (MB901379_03607); sulfate adenylyltransferase subunit 2: cysD (MB901379_03608).
* L-Asparagine <=> L-Aspartate. ATP + L-Aspartate + L-Glutamine + H2O <=> AMP + Diphosphate + L-Asparagine + L-Glutamate (R00578, EC 6.3.5.4). Catalysed by asparagine synthase (glutamine-hydrolysing): asnB (MB901379_02952).
* Ethanol <=> Acetaldehyde. Ethanol + NADP+ <=> Acetaldehyde + NADPH + H+ (R00746, EC 1.1.1.2). Catalysed by alcohol dehydrogenase (NADP+): adhC (MB901379_01465).
* Ethanol <=> Acetaldehyde. Ethanol + NAD+ <=> Acetaldehyde + NADH + H+ (R00754, EC 1.1.1.1). Catalysed by S-(hydroxymethyl)glutathione dehydrogenase / alcohol dehydrogenase: adhD_3 (MB901379_04321); alcohol dehydrogenase, propanol-preferring: adh_2 (MB901379_02532).
* 5-Phosphoribosylamine <=> 5-Phospho-alpha-D-ribose 1-diphosphate. 5-Phosphoribosylamine + Diphosphate + L-Glutamate <=> L-Glutamine + 5-Phospho-alpha-D-ribose 1-diphosphate + H2O (R01072, EC 2.4.2.14). Catalysed by amidophosphoribosyltransferase: purF (MB901379_04273).
* L-Leucine <=> 4-Methyl-2-oxopentanoate. L-Leucine + 2-Oxoglutarate <=> 4-Methyl-2-oxopentanoate + L-Glutamate (R01090, EC 2.6.1.42). Catalysed by branched-chain amino acid aminotransferase: ilvE.
* Butanoyl-CoA <=> Crotonoyl-CoA. Butanoyl-CoA + FAD <=> FADH2 + Crotonoyl-CoA (R01175, EC 1.3.3.6, 1.3.8.7). Catalysed by acyl-CoA oxidase: mmgC_12; acyl-CoA dehydrogenase: acdA_1 (MB901379_00114), bbsG_1 (MB901379_00253), bbsG_2 (MB901379_00288), mmgC_2 (MB901379_00394), mmgC_5 (MB901379_01322), acdA_5 (MB901379_01330), MB901379_03121, mmgC_18 (MB901379_03969), MB901379_04149, bbsG_5 (MB901379_04742).
* alpha-D-Glucose <=> beta-D-Glucose (R01602, EC 5.1.3.3). Catalysed by aldose 1-epimerase: galM (MB901379_00535), mro (MB901379_02362).
* beta-D-Glucose <=> beta-D-Glucose 6-phosphate. ATP + beta-D-Glucose <=> ADP + beta-D-Glucose 6-phosphate (R01600, EC 2.7.1.2). Catalysed by glucokinase: glkA.
* beta-D-Glucose <=> beta-D-Glucose 6-phosphate. Polyphosphate + beta-D-Glucose <=> Polyphosphate + beta-D-Glucose 6-phosphate (R02187, EC 2.7.1.63). Catalysed by polyphosphate glucokinase: ppgK (MB901379_01834).
* Apo-[acyl-carrier protein] <=> Acyl-carrier protein. CoA + Apo-[acyl-carrier protein] <=> Adenosine 3',5'-bisphosphate + Acyl-carrier protein (R01625, EC 2.7.8.7). Catalysed by holo-[acyl-carrier protein] synthase: acpS (MB901379_03438).
* alpha-D-Glucose <=> alpha-D-Glucose 6-phosphate. ATP + alpha-D-Glucose <=> ADP + alpha-D-Glucose 6-phosphate (R01786, EC 2.7.1.2). Catalysed by glucokinase: glkA.
* (S)-3-Hydroxybutanoyl-CoA <=> Acetoacetyl-CoA. (S)-3-Hydroxybutanoyl-CoA + NAD+ <=> Acetoacetyl-CoA + NADH + H+ (R01975, EC 1.1.1.35). Catalysed by 3-hydroxyacyl-CoA dehydrogenase / enoyl-CoA hydratase / 3-hydroxybutyryl-CoA epimerase: fadJ (MB901379_04081).
* alpha-D-Glucose <=> alpha-D-Glucose 6-phosphate. Polyphosphate + alpha-D-Glucose <=> Polyphosphate + alpha-D-Glucose 6-phosphate (R02189, EC 2.7.1.63). Catalysed by polyphosphate glucokinase: ppgK.
* N-Acetylornithine <=> N-Acetyl-L-glutamate 5-semialdehyde. N-Acetylornithine + 2-Oxoglutarate <=> N-Acetyl-L-glutamate 5-semialdehyde + L-Glutamate (R02283, EC 2.6.1.11). Catalysed by acetylornithine/N-succinyldiaminopimelate aminotransferase: argD (MB901379_02297).
* Prunasin <=> Mandelonitrile. Prunasin + H2O <=> Mandelonitrile + D-Glucose (R02558, EC 3.2.1.21). Catalysed by beta-glucosidase: bglB.
* Long-chain acyl-CoA <=> Long-chain alcohol. Long-chain acyl-CoA + 2 NADPH + 2 H+ <=> Long-chain alcohol + 2 NADP+ + CoA (R10104, EC 1.2.1.84). Catalysed by alcohol-forming fatty acyl-CoA reductase: acr1_5 (MB901379_01018).
* Long-chain alcohol <=> Wax ester. Long-chain acyl-CoA + Long-chain alcohol <=> CoA + Wax ester (R13459, EC 2.3.1.75). Catalysed by wax synthase / diacylglycerol O-acyltransferase: MB901379_00372, MB901379_01023, tgs3, MB901379_01271, MB901379_02059, MB901379_02422, MB901379_02986, tgs1, MB901379_03073, MB901379_03397, MB901379_04350, tgs2, MB901379_04695.
* Prunasin <=> Amygdalin. Prunasin + D-Glucose <=> Amygdalin + H2O (R02985, EC 3.2.1.21). Catalysed by beta-glucosidase: bglB.
* (S)-3-Hydroxybutanoyl-CoA <=> Crotonoyl-CoA. (S)-3-Hydroxybutanoyl-CoA <=> Crotonoyl-CoA + H2O (R03026, EC 4.2.1.150, 4.2.1.17). Catalysed by enoyl-CoA hydratase: MB901379_01479, echA8_5 (MB901379_02106), echA8_12 (MB901379_03853); short-chain-enoyl-CoA hydratase: echA8_14 (MB901379_04338); 3-hydroxyacyl-CoA dehydrogenase / enoyl-CoA hydratase / 3-hydroxybutyryl-CoA epimerase: fadJ.
* (S)-2-Methylbutanoyl-CoA <=> 2-Methylbut-2-enoyl-CoA. (S)-2-Methylbutanoyl-CoA + Acceptor <=> 2-Methylbut-2-enoyl-CoA + Reduced acceptor (R03172, EC 1.3.8.5, 1.3.8.7). Catalysed by acyl-CoA dehydrogenase: acdA_1, bbsG_1, bbsG_2, mmgC_2, mmgC_5, acdA_5, MB901379_03121, mmgC_18, MB901379_04149, bbsG_5; short-chain 2-methylacyl-CoA dehydrogenase: mmgC_14 (MB901379_03415).
* Links (S)-2-Methylbutanoyl-CoA and CoA. (S)-2-Methylbutanoyl-CoA + Enzyme N6-(dihydrolipoyl)lysine <=> CoA + [Dihydrolipoyllysine-residue (2-methylpropanoyl)transferase] S-(2-methylbutanoyl)dihydrolipoyllysine (R03174, EC 2.3.1.168). Catalysed by 2-oxoisovalerate dehydrogenase E2 component (dihydrolipoyl transacylase): bkdC (MB901379_03409).
* 5-Phosphoribosylamine <=> 5'-Phosphoribosylglycinamide. ATP + 5-Phosphoribosylamine + Glycine <=> ADP + Orthophosphate + 5'-Phosphoribosylglycinamide (R04144, EC 6.3.4.13). Catalysed by phosphoribosylamine---glycine ligase: purD (MB901379_04310).
* 5'-Phosphoribosylglycinamide <=> 5'-Phosphoribosyl-N-formylglycinamide. 10-Formyltetrahydrofolate + 5'-Phosphoribosylglycinamide <=> Tetrahydrofolate + 5'-Phosphoribosyl-N-formylglycinamide (R04325, EC 2.1.2.2). Catalysed by phosphoribosylglycinamide formyltransferase 1: purN (MB901379_03979).
* 5'-Phosphoribosyl-N-formylglycinamide <=> 2-(Formamido)-N1-(5'-phosphoribosyl)acetamidine. ATP + 5'-Phosphoribosyl-N-formylglycinamide + L-Glutamine + H2O <=> ADP + Orthophosphate + 2-(Formamido)-N1-(5'-phosphoribosyl)acetamidine + L-Glutamate (R04463, EC 6.3.5.3). Catalysed by phosphoribosylformylglycinamidine synthase subunit PurS: MB901379_04291; phosphoribosylformylglycinamidine synthase subunit PurQ / glutaminase: purQ; phosphoribosylformylglycinamidine synthase subunit PurL: purL (MB901379_04281).
* 2-(Formamido)-N1-(5'-phosphoribosyl)acetamidine <=> Aminoimidazole ribotide. ATP + 2-(Formamido)-N1-(5'-phosphoribosyl)acetamidine <=> ADP + Orthophosphate + Aminoimidazole ribotide (R04208, EC 6.3.3.1). Catalysed by phosphoribosylformylglycinamidine cyclo-ligase: purM (MB901379_04272).
* Aminoimidazole ribotide <=> 5-Carboxyamino-1-(5-phospho-D-ribosyl)imidazole. ATP + Aminoimidazole ribotide + HCO3- <=> ADP + Orthophosphate + 5-Carboxyamino-1-(5-phospho-D-ribosyl)imidazole (R07404, EC 6.3.4.18). Catalysed by 5-(carboxyamino)imidazole ribonucleotide synthase: purK (MB901379_01156).
* 5-Carboxyamino-1-(5-phospho-D-ribosyl)imidazole <=> 1-(5-Phospho-D-ribosyl)-5-amino-4-imidazolecarboxylate (R07405, EC 5.4.99.18). Catalysed by 5-(carboxyamino)imidazole ribonucleotide mutase: purE (MB901379_01157).
* 1-(5-Phospho-D-ribosyl)-5-amino-4-imidazolecarboxylate <=> 1-(5'-Phosphoribosyl)-5-amino-4-(N-succinocarboxamide)-imidazole. ATP + 1-(5-Phospho-D-ribosyl)-5-amino-4-imidazolecarboxylate + L-Aspartate <=> ADP + Orthophosphate + 1-(5'-Phosphoribosyl)-5-amino-4-(N-succinocarboxamide)-imidazole (R04591, EC 6.3.2.6). Catalysed by phosphoribosylaminoimidazole-succinocarboxamide synthase: purC (MB901379_04300).
* 1-(5'-Phosphoribosyl)-5-amino-4-(N-succinocarboxamide)-imidazole <=> 1-(5'-Phosphoribosyl)-5-amino-4-imidazolecarboxamide. 1-(5'-Phosphoribosyl)-5-amino-4-(N-succinocarboxamide)-imidazole <=> Fumarate + 1-(5'-Phosphoribosyl)-5-amino-4-imidazolecarboxamide (R04559, EC 4.3.2.2). Catalysed by adenylosuccinate lyase: purB (MB901379_04303).
* 1-(5'-Phosphoribosyl)-5-amino-4-imidazolecarboxamide <=> 1-(5'-Phosphoribosyl)-5-formamido-4-imidazolecarboxamide. 10-Formyltetrahydrofolate + 1-(5'-Phosphoribosyl)-5-amino-4-imidazolecarboxamide <=> Tetrahydrofolate + 1-(5'-Phosphoribosyl)-5-formamido-4-imidazolecarboxamide (R04560, EC 2.1.2.3). Catalysed by phosphoribosylaminoimidazolecarboxamide formyltransferase / IMP cyclohydrolase: purH.
* 5'-Phosphoribosylglycinamide <=> 5'-Phosphoribosyl-N-formylglycinamide. Formate + ATP + 5'-Phosphoribosylglycinamide <=> ADP + Orthophosphate + 5'-Phosphoribosyl-N-formylglycinamide (R06974, EC 6.3.1.21). Catalysed by phosphoribosylglycinamide formyltransferase 2: purT (MB901379_00570).
* (2S,3S)-3-Hydroxy-2-methylbutanoyl-CoA <=> 2-Methylacetoacetyl-CoA. (2S,3S)-3-Hydroxy-2-methylbutanoyl-CoA + NAD+ <=> 2-Methylacetoacetyl-CoA + NADH + H+ (R04203, EC 1.1.1.35). Catalysed by 3-hydroxyacyl-CoA dehydrogenase / enoyl-CoA hydratase / 3-hydroxybutyryl-CoA epimerase: fadJ.
* (2S,3S)-3-Hydroxy-2-methylbutanoyl-CoA <=> 2-Methylbut-2-enoyl-CoA. (2S,3S)-3-Hydroxy-2-methylbutanoyl-CoA <=> 2-Methylbut-2-enoyl-CoA + H2O (R04204, EC 4.2.1.17). Catalysed by enoyl-CoA hydratase: MB901379_01479, echA8_5, echA8_12; 3-hydroxyacyl-CoA dehydrogenase / enoyl-CoA hydratase / 3-hydroxybutyryl-CoA epimerase: fadJ.
* 2-Octaprenyl-6-methoxy-1,4-benzoquinone <=> 2-Octaprenyl-3-methyl-6-methoxy-1,4-benzoquinone. 2-Octaprenyl-6-methoxy-1,4-benzoquinone + S-Adenosyl-L-methionine <=> 2-Octaprenyl-3-methyl-6-methoxy-1,4-benzoquinone + S-Adenosyl-L-homocysteine (R04990). Catalysed by demethylmenaquinone methyltransferase / 2-methoxy-6-polyprenyl-1,4-benzoquinol methylase: ubiE_1.
* 1,7-Dimethylxanthine <=> 5-Acetylamino-6-formylamino-3-methyluracil (R07940, EC 2.3.1.5). Catalysed by arylamine N-acetyltransferase: nat (MB901379_04445).
* dTDP-6-deoxy-beta-L-talose <=> dTDP-L-rhamnose (R10279, EC 5.1.3.25). Catalysed by dTDP-L-rhamnose 4-epimerase: MB901379_00751.
* Very-long-chain acyl-CoA <=> Very-long-chain alpha-carboxyacyl-CoA. ATP + Very-long-chain acyl-CoA + HCO3- <=> ADP + Orthophosphate + Very-long-chain alpha-carboxyacyl-CoA (R13256, EC 6.4.1.-). Catalysed by acetyl-CoA/propionyl-CoA/long-chain acyl-CoA carboxylase, biotin carboxylase, biotin carboxyl carrier protein: accC; long-chain acyl-CoA carboxylase carboxyl transferase subunit: accD5_3 (MB901379_04803); propionyl-CoA/long-chain acyl-CoA carboxylase carboxyl transferase subunit: accD5_1; acyl-CoA carboxylase epsilon subunit: MB901379_01151.
* Bilirubin <=> Biliverdin. Bilirubin + Oxidised coenzyme F420-(gamma-Glu)n <=> Biliverdin + Reduced coenzyme F420-(gamma-Glu)n (R12481, EC 1.3.98.-). Catalysed by F420H(2)-dependent biliverdin reductase: MB901379_02835.
* Links Long-chain (3R)-3-hydroxyacyl-[acyl-carrier protein] and Long-chain trans-2-enoyl-[acyl-carrier protein]. Long-chain (3R)-3-hydroxyacyl-[acyl-carrier protein] <=> Long-chain trans-2-enoyl-[acyl-carrier protein] + H2O (R13260, EC 4.2.1.-). Catalysed by meromycolic acid (3R)-3-hydroxyacyl-[acyl-carrier protein] dehydratase HadA: MB901379_00827; meromycolic acid (3R)-3-hydroxyacyl-[acyl-carrier protein] dehydratase HadB: MB901379_00828.
* Links Very-long-chain (3R)-3-hydroxyacyl-[acyl-carrier protein] and Very-long-chain 3-oxoacyl-[acyl-carrier protein]. Very-long-chain (3R)-3-hydroxyacyl-[acyl-carrier protein] + NADP+ <=> Very-long-chain 3-oxoacyl-[acyl-carrier protein] + NADPH + H+ (R13263, EC 1.1.1.-). Catalysed by meromycolic acid 3-oxoacyl-[acyl-carrier protein] reductase: fabG1_1.
* Links Very-long-chain (3R)-3-hydroxyacyl-[acyl-carrier protein] and Very-long-chain trans-2-enoyl-[acyl-carrier protein]. Very-long-chain (3R)-3-hydroxyacyl-[acyl-carrier protein] <=> Very-long-chain trans-2-enoyl-[acyl-carrier protein] + H2O (R13264, EC 4.2.1.-). Catalysed by meromycolic acid (3R)-3-hydroxyacyl-[acyl-carrier protein] dehydratase HadA: MB901379_00827; meromycolic acid (3R)-3-hydroxyacyl-[acyl-carrier protein] dehydratase HadB: MB901379_00828.
* Links Very-long-chain acyl-[acyl-carrier protein] and Very-long-chain trans-2-enoyl-[acyl-carrier protein]. Very-long-chain acyl-[acyl-carrier protein] + NAD+ <=> Very-long-chain trans-2-enoyl-[acyl-carrier protein] + NADH + H+ (R13265, EC 1.3.1.118). Catalysed by meromycolic acid enoyl-[acyl-carrier protein] reductase: inhA_2.
* Meromycolic acid <=> Meromycoloyl-[acp Pks13]. ATP + Meromycolic acid + Acyl-carrier protein <=> AMP + Diphosphate + Meromycoloyl-[acp Pks13] (R13274, EC 6.2.1.-). Catalysed by fatty acyl-AMP ligase FadD32: MB901379_04805.
* Trehalose mycolic-beta-ketoester <=> Trehalose monomycolate. Trehalose monomycolate + NADP+ <=> Trehalose mycolic-beta-ketoester + NADPH + H+ (R13276). Catalysed by mycolic acid reductase: ydfG (MB901379_03424).
* Trehalose monomycolate <=> Trehalose dimycolate + alpha,alpha-Trehalose. 2 Trehalose monomycolate <=> alpha,alpha-Trehalose + Trehalose dimycolate (R13277, EC 2.3.1.122). Catalysed by diacylglycerol O-acyltransferase / trehalose O-mycolyltransferase / mycolyltransferase Ag85: fbpC, fbpB_1, fbpB_2, fbpB_3, fbpA.
* Trehalose dimycolate <=> Mycolic acid. Trehalose dimycolate + H2O <=> Mycolic acid + Trehalose monomycolate (R13279). Catalysed by trehalose dimycolate hydrolase: MB901379_00960.
* UDP-glucose <=> D-Glucose 1-phosphate. UTP + D-Glucose 1-phosphate <=> Diphosphate + UDP-glucose (R00289, EC 2.7.7.9). Catalysed by UTP--glucose-1-phosphate uridylyltransferase: gtaB (MB901379_03958).
* UDP-glucose <=> Amylose. UDP-glucose + Amylose <=> UDP + Amylose (R00292, EC 2.4.1.11). Catalysed by glycogen synthase: MB901379_01494.
* D-Fructose <=> D-Fructose 6-phosphate. ATP + D-Fructose <=> ADP + D-Fructose 6-phosphate (R00760, EC 2.7.1.4). Catalysed by fructokinase: kdgK (MB901379_04004).
* Sucrose <=> D-Fructose. Sucrose + H2O <=> D-Fructose + D-Glucose (R00801, EC 3.2.1.20). Catalysed by alpha-glucosidase: malL (MB901379_03383).
* UDP-glucose <=> alpha,alpha'-Trehalose 6-phosphate. UDP-glucose + alpha-D-Glucose 6-phosphate <=> UDP + alpha,alpha'-Trehalose 6-phosphate (R02737, EC 2.4.1.15). Catalysed by trehalose 6-phosphate synthase: otsA (MB901379_04370).
* alpha,alpha'-Trehalose 6-phosphate <=> alpha,alpha-Trehalose. alpha,alpha'-Trehalose 6-phosphate + H2O <=> alpha,alpha-Trehalose + Orthophosphate (R02778, EC 3.1.3.12). Catalysed by trehalose 6-phosphate phosphatase: otsB (MB901379_01022).
* (S)-3-Methyl-2-oxopentanoic acid + Enzyme N6-(lipoyl)lysine <=> [Dihydrolipoyllysine-residue (2-methylpropanoyl)transferase] S-(2-methylbutanoyl)dihydrolipoyllysine + CO2 (R04225, EC 1.2.4.4). Catalysed by 2-oxoisovalerate dehydrogenase E1 component subunit alpha: bkdA (MB901379_03411); 2-oxoisovalerate dehydrogenase E1 component subunit beta: bkdB (MB901379_03410).
* Enzyme N6-(dihydrolipoyl)lysine + NAD+ <=> Enzyme N6-(lipoyl)lysine + NADH + H+ (R07618, EC 1.8.1.4). Catalysed by dihydrolipoyl dehydrogenase: lpdC.
* Long-chain acyl-[acyl-carrier protein] + NAD+ <=> Long-chain trans-2-enoyl-[acyl-carrier protein] + NADH + H+ (R13261, EC 1.3.1.118). Catalysed by meromycolic acid enoyl-[acyl-carrier protein] reductase: inhA_2.

Other genes on the map:
* ppdK (MB901379_03796): Pyruvate, phosphate dikinase [K01006; EC 2.7.9.1]
* fabH (MB901379_00748): 3-oxoacyl-[acyl-carrier-protein] synthase 3 [K11608; EC 2.3.1.301]
* ppsA_4 (MB901379_04804): Beta-ketoacyl-acyl-carrier-protein synthase I [K12437]

The pathway described above: Biosynthesis of secondary metabolites - Mycobacterium basiliense
KEGG pathway mbai01110

Modules complete in this genome:
* Valine/isoleucine biosynthesis, pyruvate => valine / 2-oxobutanoate => isoleucine (M00019)
* Cysteine biosynthesis, serine => cysteine (M00021)
* C10-C20 isoprenoid biosynthesis, bacteria (M00364)
* C10-C20 isoprenoid biosynthesis, archaea (M00365)
* Histidine biosynthesis, PRPP => histidine (M00026)
* Glyoxylate cycle (M00012)
* Pantothenate biosynthesis, valine/L-aspartate => pantothenate (M00119)
* Threonine biosynthesis, aspartate => homoserine => threonine (M00018)
* C5 isoprenoid biosynthesis, non-mevalonate pathway (M00096)
* Leucine biosynthesis, 2-oxoisovalerate => 2-oxoisocaproate (M00432)
* Siroheme biosynthesis, glutamyl-tRNA => siroheme (M00846)
* dTDP-L-Rha biosynthesis, Glc-1P => dTDP-L-Rha (M00793)
* Ergothioneine biosynthesis, bacteria, histidine => ergothioneine (M01062)
* Ornithine-ammonia cycle (M00978)

Related pathways:
* Glycolysis / Gluconeogenesis; Citrate cycle (TCA cycle); Pentose phosphate pathway; Ascorbate and aldarate metabolism; Steroid biosynthesis; Ubiquinone and other terpenoid-quinone biosynthesis; Arginine biosynthesis; Purine metabolism; Alanine, aspartate and glutamate metabolism; Glycine, serine and threonine metabolism; Monobactam biosynthesis; Cysteine and methionine metabolism; Valine, leucine and isoleucine degradation; Valine, leucine and isoleucine biosynthesis; Lysine biosynthesis; Penicillin and cephalosporin biosynthesis; Carbapenem biosynthesis; Histidine metabolism; Tryptophan metabolism; Phenylalanine, tyrosine and tryptophan biosynthesis; Novobiocin biosynthesis; Cyanoamino acid metabolism; Starch and sucrose metabolism; Streptomycin biosynthesis; Polyketide sugar unit biosynthesis; Acarbose and validamycin biosynthesis; Glycerophospholipid metabolism; alpha-Linolenic acid metabolism; Glyoxylate and dicarboxylate metabolism; Butanoate metabolism; Riboflavin metabolism; Pantothenate and CoA biosynthesis; Porphyrin metabolism; Terpenoid backbone biosynthesis; Biosynthesis of various plant secondary metabolites; Biosynthesis of ansamycins; Type I polyketide structures; Biosynthesis of siderophore group nonribosomal peptides; Biosynthesis of vancomycin group antibiotics; Biosynthesis of enediyne antibiotics
